Glycerophospholipid metabolism in Streptococcus sp. 1643
Subsystem of 2576376.3 (emmamglass/Bacterial_Pathogens_GENRE_Database), a genome-scale metabolic model of Streptococcus sp. 1643. It holds 12 reactions and 8 genes.
The model file names no subsystems; reactions are grouped by the subsystem or pathway that their identifiers have in BiGG, VMH, KEGG or MetaCyc, so a group may be only a fragment of its pathway.
Identifiers like lbl:LBL_1850 are KEGG genes, often of other species, which seem to stand in for this genome's matching genes.

1. Phsophatidyl-L-serine carboxy-lyase (rxn06090_c), EC 4.1.1.65
   ps_BS + H+ <=> Phosphatidylethanolamine + CO2  (cytosol)
   Genes: lbl:LBL_1850

2. Glycerophosphodiester phosphodiesterase (Glycerophosphoethanolamine) (rxn29959_c), EC 3.1.4.2, 3.1.4.46
   Glycerophosphoethanolamine + H2O => Aminoethanol + H+ + Glycerol-3-phosphate  (cytosol)
   Genes: stv:V470_05130

3. 1.1.1.8-RXN (rxn37873_c), EC 1.1.1.94
   Glycerol-3-phosphate + NAD <=> NADH + H+ + Glycerone-phosphate  (cytosol)
   Genes: stv:V470_00685

4. Glycerol-3-Phosphate Dehydrogenase (Nad(P)+)-(Nadp) (rxn31786_c), EC 1.1.1.94
   NADP + Glycerol-3-phosphate <=> NADPH + H+ + Glycerone-phosphate  (cytosol)
   Genes: stv:V470_00685

5. CDPdiacylglycerol:sn-glycerol-3-phosphate 3-phosphatidyltransferase (rxn06045_c), EC 2.7.8.5
   CDP-diacylglycerol + Glycerol-3-phosphate <=> Phosphatidylglycerophosphate + CMP + H+  (cytosol)
   Genes: stv:V470_09730

6. Phosphatidylglycerophosphate phosphohydrolase (rxn06080_c), EC 3.1.3.27
   H2O + Phosphatidylglycerophosphate <=> Phosphate + Phosphatidylglycerol  (cytosol)
   Genes: stg:MGAS15252_1403

7. cardiolipin synthase (rxn07267_c), EC 2.7.8.-
   2 Phosphatidylglycerol <=> Cardiolipin + Glycerol  (cytosol)
   Genes: sor:SOR_1788

8. Glycerol-3-Phosphate Oxidase (rxn35164_c), EC 1.1.3.21
   O2 + Glycerol-3-phosphate => H2O2 + Glycerone-phosphate  (cytosol)
   Genes: sor:SOR_1916

9. CTP:sn-glycerol-3-phosphate cytidylyltransferase (rxn00621_c), EC 2.7.7.39
   CTP + Glycerol-3-phosphate <=> PPi + CDPglycerol  (cytosol)

10. Sn-Glycero-3-Phosphocholine Glycerophosphohydrolase (rxn33398_c), EC 3.1.4.2, 3.1.4.46
   Glycerophosphocholine + H2O => Choline + H+ + Glycerol-3-phosphate  (cytosol)
   Genes: stv:V470_05130

11. CTP:phosphatidate cytidyltransferase (rxn06043_c), EC 2.7.7.41
   CTP + 1,2-diacyl-sn-glycerol 3-phosphate <=> PPi + CDP-diacylglycerol  (cytosol)
   Genes: stv:V470_08750

12. 2,3-bis-(O-phytanyl)-sn-glycerol 1-phosphate:acceptor oxidoreductase (rxn40163_c), EC 1.3.99.34
   A + (2S)-2,3-bis{[(3R,7R,11R)-3,7,11,15-tetramethylhexadecyl]oxy}propyl phosphate <=> 2,3-Bis-O-(geranylgeranyl)glycerol 1-phosphate + AH2  (cytosol)